One subsystem of Gut microbiome atlas model msp_0195, a genome-scale metabolic model of Desulfovibrio piger (metagenomic species pangenome msp_0195): 37 reactions.
The model file names no subsystems; reactions are grouped by the subsystem or pathway that their identifiers have in BiGG, VMH, KEGG or MetaCyc, so a group may be only a fragment of its pathway.

1. 5-Aminolevulinate hydro-lyase(adding 5-aminolevulinate and, EC 4.2.1.24
   2 5-Aminolevulinate -> 2 H2O + H+ + Porphobilinogen  (cytosol)

2. Porphobilinogen ammonia-lyase (polymerizing), EC 2.5.1.61, 4.3.1.8
   H2O + 4 Porphobilinogen -> 4 NH3 + Hydroxymethylbilane  (cytosol)

3. Hydroxymethylbilane hydro-lyase(cyclizing), EC 4.2.1.75
   Hydroxymethylbilane <-> H2O + UroporphyrinogenIII  (cytosol)

4. S-Adenosyl-L-methionine:uroporphyrin-III C-methyltransferase, EC 2.1.1.107
   2 S-Adenosyl-L-methionine + UroporphyrinogenIII <-> 2 S-Adenosyl-homocysteine + 2 H+ + Precorrin 2  (cytosol)

5. S-Adenosyl-L-methionine:precorrin-4 C20-methyltransferase, EC 2.1.1.130
   S-Adenosyl-L-methionine + H+ + Precorrin 2 <-> S-Adenosyl-homocysteine + Precorrin 3A  (cytosol)

6. S-Adenosyl-L-methionine:1-precorrin-6Y C5,15-methyltransferase, EC 2.1.1.132
   2 S-Adenosyl-L-methionine + Precorrin 6B <-> CO2 + 2 S-Adenosyl-homocysteine + 2 H+ + Precorrin 8  (cytosol)

7. S-adenosyl-L-methionine:precorrin-4 C11 methyltransferase, EC 2.1.1.133
   S-Adenosyl-L-methionine + Precorrin 4 <-> S-Adenosyl-homocysteine + H+ + Precorrin 5  (cytosol)

8. cobalt-precorrin-4 methyltransferase, EC 2.1.1.133
   S-Adenosyl-L-methionine + Cobalt-precorrin 4 <-> S-Adenosyl-homocysteine + Cobalt-precorrin 5  (cytosol)

9. rxn07587, EC 2.1.1.195
   S-Adenosyl-homocysteine + H+ + Cobalt-precorrin 6 -> S-Adenosyl-L-methionine + Cobalt-precorrin 5B  (cytosol)

10. coproporphyrinogen-III:S-adenosyl-L-methionine, EC 1.3.99.22
   2 S-Adenosyl-L-methionine + CoproporphyrinogenIII <-> 2 CO2 + 2 L-Methionine + ProtoporphyrinogenIX + 2 5'-Deoxyadenosine  (cytosol)

11. Protoporphyrinogen-IX:oxygen oxidoreductase, EC 1.3.3.4
   3 O2 + 2 ProtoporphyrinogenIX -> 6 H2O + 2 Protoporphyrin  (cytosol)

12. Protoporphyrin ferro-lyase, EC 4.99.1.1
   Protoporphyrin + Fe2+ -> Heme + 2 H+  (cytosol)

13. S-adenosyl-L-methionine:cobalt-factor-II C20-methyltransferase, EC 2.1.1.151
   S-Adenosyl-L-methionine + Cobalt-precorrin 2 <-> S-Adenosyl-homocysteine + Cobalt-factor III  (cytosol)

14. rxn07586, EC 3.7.1.12
   H+ + Acetaldehyde + Cobalt-precorrin 5B -> H2O + Cobalt-precorrin 5  (cytosol)

15. Precorrin 8X 11,12-methylmutase, EC 5.4.1.2
   H+ + Precorrin 8 <-> Hydrogenobyrinate  (cytosol)

16. rxn06887, EC 6.3.5.9
   2 H2O + 2 ATP + 2 L-Glutamine + Hydrogenobyrinate <-> 2 ADP + 2 Phosphate + 2 L-Glutamate + 2 H+ + Hydrogenobyrinate diamide  (cytosol)

17. adenosylcobyric acid synthase (glutamine-hydrolysing), EC 6.3.5.10
   4 H2O + 4 ATP + 4 L-Glutamine + Adenosyl cobyrinate diamide <-> 4 ADP + 4 Phosphate + 4 L-Glutamate + 4 H+ + Adenosylcobyric acid  (cytosol)

18. L-Glutamate:tRNA(Glu) ligase (AMP-forming), EC 6.1.1.17, 6.1.1.24
   ATP + L-Glutamate + H+ + tRNA-Glu -> PPi + AMP + L-Glutamyl-tRNA-Glu  (cytosol)

19. L-glutamate-semialdehyde: NADP+, EC 1.2.1.70
   NADPH + H+ + L-Glutamyl-tRNA-Glu <-> NADP + L-Glutamate1-semialdehyde + tRNA-Glu  (cytosol)

20. (S)-4-Amino-5-oxopentanoate 4,5-aminomutase, EC 5.4.3.8
   5-Aminolevulinate <-> L-Glutamate1-semialdehyde  (cytosol)

21. rxn06979, EC 6.3.1.-
   2 H2O + 2 ATP + 2 L-Glutamine + Cobyrinate <-> 2 ADP + 2 Phosphate + 2 L-Glutamate + 2 H+ + Cob(II)yrinate diamide  (cytosol)

22. cobaltochelatase, EC 6.6.1.2
   H2O + ATP + Co2+ + Hydrogenobyrinate diamide <-> ADP + Phosphate + 2 H+ + Cob(II)yrinate diamide  (cytosol)

23. S-Adenosyl-L-methionine:uroporphyrin-III C-methyltransferase, EC 4.99.1.4
   2 H+ + Siroheme -> Sirohydrochlorin + Fe2+  (cytosol)

24. S-Adenosyl-L-methionine:uroporphyrin-III C-methyltransferase, EC 1.3.1.76, 2.1.1.107
   NADH + H+ + Sirohydrochlorin -> NAD + Precorrin 2  (cytosol)

25. Coproporphyrinogen:oxygen oxidoreductase(decarboxylating), EC 1.3.3.3
   O2 + 2 H+ + CoproporphyrinogenIII -> 2 H2O + 2 CO2 + ProtoporphyrinogenIX  (cytosol)

26. Nicotinate-nucleotide:dimethylbenzimidazole, EC 2.4.2.21
   Nicotinate ribonucleotide + Dimethylbenzimidazole <-> H+ + Niacin + alpha-Ribazole 5'-phosphate  (cytosol)

27. alpha-ribazole 5-phosphate phosphatase, EC 3.1.3.73
   H2O + alpha-Ribazole 5'-phosphate -> Phosphate + H+ + alpha-Ribazole  (cytosol)

28. precorrin-6Y:NADP+ oxidoreductase, EC 1.3.1.54
   NADP + Precorrin 6B <-> NADPH + H+ + Precorrin 6A  (cytosol)

29. Adenosyl cobinamide kinase, EC 2.7.1.156
   ADP + H+ + Adenosyl cobinamide phosphate -> ATP + Adenosyl cobinamide  (cytosol)

30. ATP:cobinamide Cobeta-adenosyltransferase, EC 2.5.1.17
   Triphosphate + Adenosyl cobinamide -> ATP + Cobinamide  (cytosol)

31. Adenosyl cobinamide phosphate guanyltransferase, EC 2.7.7.62
   GTP + H+ + Adenosyl cobinamide phosphate <-> PPi + Adenosylcobinamide-GDP  (cytosol)

32. sirohydrochlorin cobalt-lyase, EC 4.99.1.3
   Cobalt-precorrin 2 -> 2 H+ + Co2+ + Sirohydrochlorin  (cytosol)

33. precorrin-6A reductase, EC 1.3.1.54
   NADPH + H+ + Cobalt-precorrin 6 <-> NADP + Cobalt-precorrin 6B  (cytosol)

34. precorrin-8X methylmutase, EC 5.4.1.2
   Cobalt-precorrin 8 <-> Cobyrinate  (cytosol)

35. rxn04413, EC 2.7.1.156
   GDP + H+ + Adenosyl cobinamide phosphate -> GTP + Adenosyl cobinamide  (cytosol)

36. cob(I)alamin adenosyltransferase, EC 2.5.1.17
   ATP + Cbl <-> Calomide + Triphosphate  (cytosol)

37. ATP:cob(I)yrinic acid-a,c-diamide Cobeta-adenosyltransferase, EC 2.5.1.17
   Triphosphate + Adenosyl cobyrinate diamide -> ATP + Cob(I)yrinate diamide  (cytosol)

Subsystem: Porphyrin and chlorophyll metabolism